# Methane metabolism - Halorhabdus sp. SVX81
KEGG pathway hasv00680
Organism: Halorhabdus sp. SVX81 (Prokaryotes > Archaea > Methanobacteriota > Halorhabdus)
The steps and any description are KEGG's general ones. This genome's genes are matched to them by orthology.
Class: Metabolism > Energy metabolism

F420 biosynthesis, archaea (module M00378, partly present)
Step 1: 5-Amino-6-(1-D-ribitylamino)uracil => 5-Amino-5-(4-hydroxybenzyl)-6-(D-ribitylimino)-5,6-dihydrouracil. 5-Amino-6-(1-D-ribitylamino)uracil + L-Tyrosine + S-Adenosyl-L-methionine <=> 5-Amino-5-(4-hydroxybenzyl)-6-(D-ribitylimino)-5,6-dihydrouracil + Iminoglycine + L-Methionine + 5'-Deoxyadenosine (R12161, EC 2.5.1.147). Catalysed by 5-amino-6-(D-ribitylamino)uracil---L-tyrosine 4-hydroxyphenyl transferase: cofH (SVXHr_0316).
Step 2: 5-Amino-5-(4-hydroxybenzyl)-6-(D-ribitylimino)-5,6-dihydrouracil => 7,8-Didemethyl-8-hydroxy-5-deazariboflavin. Reaction R12162. No gene is listed for this step.
Step 3: New starting compound: (2S)-2-Phospholactate => (2S)-Lactyl-2-diphospho-5'-guanosine. (2S)-2-Phospholactate + GTP <=> (2S)-Lactyl-2-diphospho-5'-guanosine + Diphosphate (R09397, EC 2.7.7.68). Catalysed by 2-phospho-L-lactate/phosphoenolpyruvate guanylyltransferase: cofC (SVXHr_0322).
Step 4: (2S)-Lactyl-2-diphospho-5'-guanosine + 7,8-Didemethyl-8-hydroxy-5-deazariboflavin => Coenzyme F420-0. 7,8-Didemethyl-8-hydroxy-5-deazariboflavin + (2S)-Lactyl-2-diphospho-5'-guanosine <=> Coenzyme F420-0 + GMP (R09398, EC 2.7.8.28). Catalysed by LPPG:FO 2-phospho-L-lactate transferase: cofD (SVXHr_0841).
Step 5: Coenzyme F420-0 => Coenzyme F420-1. Coenzyme F420-0 + GTP + L-Glutamate <=> Coenzyme F420-1 + GDP + Orthophosphate (R09399, EC 6.3.2.31). Catalysed by coenzyme F420-0:L-glutamate ligase / coenzyme F420-1:gamma-L-glutamate ligase: cofE (SVXHr_0235).
Step 6: Coenzyme F420-1 => Coenzyme F420. Coenzyme F420-1 + GTP + L-Glutamate <=> Coenzyme F420 + GDP + Orthophosphate (R09400, EC 6.3.2.34). Catalysed by coenzyme F420-0:L-glutamate ligase / coenzyme F420-1:gamma-L-glutamate ligase: cofE.

Serine biosynthesis, glycerate-3P => serine (module M00020, partly present)
Step 1: 3-Phospho-D-glycerate => 3-Phosphonooxypyruvate. 3-Phospho-D-glycerate + NAD+ <=> 3-Phosphonooxypyruvate + NADH + H+ (R01513, EC 1.1.1.95). Catalysed by D-3-phosphoglycerate dehydrogenase / 2-oxoglutarate reductase: serA (SVXHr_0134), serA2 (SVXHr_0281).
Step 2: 3-Phosphonooxypyruvate => O-Phospho-L-serine. Reaction R04173. No gene is listed for this step.
Step 3: O-Phospho-L-serine => L-Serine. O-Phospho-L-serine + H2O <=> L-Serine + Orthophosphate (R00582, EC 3.1.3.3). Catalysed by phosphoserine phosphatase: serB (SVXHr_1352).

Further reactions
- Glycine => L-Serine. 5,10-Methylenetetrahydrofolate + Glycine + H2O <=> Tetrahydrofolate + L-Serine (R00945, EC 2.1.2.1). Catalysed by glycine hydroxymethyltransferase: glyA (SVXHr_1638).
- D-Glycerate => 2-Phospho-D-glycerate. D-Glycerate + ATP <=> 2-Phospho-D-glycerate + ADP (R08572, EC 2.7.1.165). Catalysed by glycerate 2-kinase: gckA (SVXHr_2105).
- 2-Phospho-D-glycerate <=> Phosphoenolpyruvate. 2-Phospho-D-glycerate <=> Phosphoenolpyruvate + H2O (R00658, EC 4.2.1.11). Catalysed by enolase 1/2/3: eno (SVXHr_2050).
- Phosphoenolpyruvate => Oxaloacetate. Orthophosphate + Oxaloacetate <=> H2O + Phosphoenolpyruvate + CO2 (R00345, EC 4.1.1.31). Catalysed by phosphoenolpyruvate carboxylase: ppc (SVXHr_0161).
- 5-Formyl-5,6,7,8-tetrahydromethanopterin <=> 5,10-Methenyltetrahydromethanopterin. 5,10-Methenyltetrahydromethanopterin + H2O <=> 5-Formyl-5,6,7,8-tetrahydromethanopterin + H+ (R03464, EC 3.5.4.27). Catalysed by methenyltetrahydromethanopterin cyclohydrolase: mch (SVXHr_0469).
- 5,10-Methylenetetrahydromethanopterin => 5-Methyl-5,6,7,8-tetrahydromethanopterin. 5,10-Methylenetetrahydromethanopterin + Reduced coenzyme F420 <=> 5-Methyl-5,6,7,8-tetrahydromethanopterin + Coenzyme F420 (R04464, EC 1.5.98.2). Catalysed by 5,10-methylenetetrahydromethanopterin reductase: mer (SVXHr_0236).
- Acetate <=> Acetyl-CoA. ATP + Acetate + CoA <=> AMP + Diphosphate + Acetyl-CoA (R00235, EC 6.2.1.1). Catalysed by acetyl-CoA synthetase: acs (SVXHr_1728).
- L-Tyrosine => Tyramine. L-Tyrosine <=> Tyramine + CO2 (R00736, EC 4.1.1.25). Catalysed by tyrosine decarboxylase / aspartate 1-decarboxylase: mfnA (SVXHr_1834).
- (2R)-O-Phospho-3-sulfolactate => (2R)-3-Sulfolactate. (2R)-O-Phospho-3-sulfolactate + H2O <=> (2R)-3-Sulfolactate + Orthophosphate (R05789, EC 3.1.3.71). Catalysed by 2-phosphosulfolactate phosphatase: comB (SVXHr_0022).
- Glycerone phosphate <=> D-Fructose 1,6-bisphosphate. D-Fructose 1,6-bisphosphate <=> Glycerone phosphate + D-Glyceraldehyde 3-phosphate (R01068, EC 4.1.2.13). Catalysed by fructose-bisphosphate aldolase, class II: fbaA (SVXHr_1947); fructose-bisphosphate aldolase / 2-amino-3,7-dideoxy-D-threo-hept-6-ulosonate synthase: SVXHr_0435.
- L-Serine => 5,10-Methylenetetrahydromethanopterin. L-Serine + 5,6,7,8-Tetrahydromethanopterin <=> 5,10-Methylenetetrahydromethanopterin + Glycine + H2O (R09099, EC 2.1.2.1). Catalysed by glycine hydroxymethyltransferase: glyA.
- 2-Phospho-D-glycerate <=> 3-Phospho-D-glycerate (R01518, EC 5.4.2.12). Catalysed by 2,3-bisphosphoglycerate-independent phosphoglycerate mutase: gpmI (SVXHr_0033).
- Phosphoenolpyruvate => Enolpyruvoyl-2-diphospho-5'-guanosine. Phosphoenolpyruvate + GTP <=> Enolpyruvoyl-2-diphospho-5'-guanosine + Diphosphate (R12646, EC 2.7.7.105). Catalysed by 2-phospho-L-lactate/phosphoenolpyruvate guanylyltransferase: cofC.
- Enolpyruvoyl-2-diphospho-5'-guanosine + 7,8-Didemethyl-8-hydroxy-5-deazariboflavin => Dehydro coenzyme F420-0. Enolpyruvoyl-2-diphospho-5'-guanosine + 7,8-Didemethyl-8-hydroxy-5-deazariboflavin <=> GMP + Dehydro coenzyme F420-0 (R12648, EC 2.7.8.28). Catalysed by LPPG:FO 2-phospho-L-lactate transferase: cofD.
- Acetyl-CoA => Pyruvate. 2 Reduced ferredoxin + Acetyl-CoA + CO2 + 2 H+ <=> 2 Oxidized ferredoxin + Pyruvate + CoA (R01196, EC 1.2.7.1). Catalysed by pyruvate ferredoxin oxidoreductase alpha subunit: porA (SVXHr_0148), porA3 (SVXHr_1725); pyruvate ferredoxin oxidoreductase beta subunit: porB (SVXHr_0147), porB3 (SVXHr_1726); pyruvate ferredoxin oxidoreductase delta subunit: porD (SVXHr_0149); pyruvate ferredoxin oxidoreductase gamma subunit: porG (SVXHr_0150).
- Coenzyme F420 => Reduced coenzyme F420. Coenzyme F420 + Hydrogen <=> Reduced coenzyme F420 (R03025, EC 1.12.98.1). Catalysed by coenzyme F420 hydrogenase subunit beta: frhB (SVXHr_0299), frhB2 (SVXHr_1509).
- 2-Oxoadipate => (R)-(Homo)2-citrate. 2-Oxoadipate + Acetyl-CoA + H2O <=> (R)-(Homo)2-citrate + CoA (R08331, EC 2.3.3.-). Catalysed by methanogen homocitrate synthase: leuA (SVXHr_0597).
- 2-Oxopimelate => (R)-(Homo)3-citrate. 2-Oxopimelate + Acetyl-CoA + H2O <=> (R)-(Homo)3-citrate + CoA (R08332, EC 2.3.3.-). Catalysed by methanogen homocitrate synthase: leuA.
